One subsystem of AGORA2 Enterococcus faecalis 1448E03, a genome-scale metabolic model of Enterococcus faecalis 1448E03, version 2.01: 30 reactions and 34 genes.

1. 6-phospho-beta-glucosidase, EC 3.2.1.86
   H2O + Salicin 6-phosphate => 2-(Hydroxymethyl)phenol + D-Glucose 6-phosphate  (cytosol)
   Genes: Q9G_RS04950 or Q9G_RS04945 or Q9G_RS10385 or Q9G_RS14525 or Q9G_RS10995 or Q9G_RS09550 or Q9G_RS05045

2. alpha-D-Glucose 6-phosphate ketol-isomerase, EC 5.3.1.9
   D-Glucose 6-phosphate <=> beta-D-glucose 6-phosphate  (cytosol)
   Genes: Q9G_RS10410

3. beta-D-Glucose 6-phosphate ketol-isomerase, EC 5.3.1.9
   beta-D-glucose 6-phosphate <=> D-Fructose 6-phosphate  (cytosol)
   Genes: Q9G_RS10410

4. Phosphofructokinase, EC 2.7.1.11
   ATP + D-Fructose 6-phosphate => ADP + D-Fructose 1,6-bisphosphate + H+  (cytosol)
   Genes: 1151193.3.996_22.peg

5. Fructose-Bisphosphate Aldolase, EC 4.1.2.13
   D-Fructose 1,6-bisphosphate <=> Dihydroxyacetone phosphate + Glyceraldehyde 3-phosphate  (cytosol)
   Genes: 1151193.3.1118_5.peg

6. Triose-Phosphate Isomerase, EC 5.3.1.1
   Dihydroxyacetone phosphate <=> Glyceraldehyde 3-phosphate  (cytosol)
   Genes: 1151193.3.1755_45.peg

7. Glyceraldehyde-3-Phosphate Dehydrogenase, EC 1.2.1.12, 1.2.1.59
   Glyceraldehyde 3-phosphate + NAD+ + phosphate <=> 3-Phospho-D-glyceroyl phosphate + H+ + NADH  (cytosol)

8. Phosphoglycerate Kinase, EC 2.7.2.3
   3-Phospho-D-glycerate + ATP <=> 3-Phospho-D-glyceroyl phosphate + ADP  (cytosol)
   Genes: 1151193.3.1756_30.peg

9. Fructose-Bisphosphatase, EC 3.1.3.11
   D-Fructose 1,6-bisphosphate + H2O => D-Fructose 6-phosphate + phosphate  (cytosol)
   Genes: 1151193.3.1374_9.peg

10. Glucose-6-Phosphate Isomerase, EC 5.3.1.9
   D-Glucose 6-phosphate <=> D-Fructose 6-phosphate  (cytosol)
   Genes: 1151193.3.1358_27.peg

11. phosphoglucomutase, EC 5.4.2.2
   beta D-Glucose 1-phosphate <=> beta-D-glucose 6-phosphate  (cytosol)
   Genes: Q9G_RS16790 or Q9G_RS07980

12. Phosphoglucomutase, EC 5.4.2.2, 5.4.2.5, 5.4.2.8
   D-Glucose 1-phosphate <=> D-Glucose 6-phosphate  (cytosol)

13. Salicin 6 phosphate glucohydrolase, EC 3.2.1.86
   H2O + Salicin 6-phosphate => 2-(Hydroxymethyl)phenol + beta-D-glucose 6-phosphate  (cytosol)
   Genes: Q9G_RS14525 or Q9G_RS10385 or Q9G_RS04950 or Q9G_RS04945 or Q9G_RS05045 or Q9G_RS09550 or Q9G_RS10995

14. Arbutin 6-phosphate glucohydrolase, EC 3.2.1.86
   Arbutin 6-phosphate + H2O => D-Glucose 6-phosphate + Hydroquinone  (cytosol)
   Genes: Q9G_RS04950 or Q9G_RS04945 or Q9G_RS10385 or Q9G_RS14525 or Q9G_RS10995 or Q9G_RS09550 or Q9G_RS05045

15. Arbutin 6-phosphate glucohydrolase, EC 3.2.1.86
   Arbutin 6-phosphate + H2O => beta-D-glucose 6-phosphate + Hydroquinone  (cytosol)
   Genes: Q9G_RS10385 or Q9G_RS14525 or Q9G_RS04950 or Q9G_RS04945 or Q9G_RS05045 or Q9G_RS10995 or Q9G_RS09550

16. Acetyl Coenzyme A Synthetase, EC 6.2.1.1
   Acetate + ATP + CoA => Acetyl-CoA + AMP + Diphosphate  (cytosol)

17. pyruvate dehydrogenase (dihydrolipoamide) reversible, EC 2.3.1.12
   S-Acetyldihydrolipoamide + CoA <=> Acetyl-CoA + dihydrolipoamide  (cytosol)
   Genes: Q9G_RS10110

18. pyruvate dehydrogenase (dihydrolipoamide dehydrogenase), EC 1.8.1.4
   dihydrolipoamide + NAD+ => H+ + lipoamide + NADH  (cytosol)
   Genes: Q9G_RS11310 or Q9G_RS10115

19. alcohol dehydrogenase (ethanol), EC 1.1.1.1, 1.1.1.71
   Ethanol + NAD+ <=> Acetaldehyde + H+ + NADH  (cytosol)
   Genes: Q9G_RS11130 or Q9G_RS07690

20. 6-phospho-beta-glucosidase, EC 3.2.1.86
   6-Phospho-beta-D-glucosyl-(1,4)-D-glucose + H2O => D-Glucose 6-phosphate + D-glucose  (cytosol)
   Genes: Q9G_RS04950 or Q9G_RS04945 or Q9G_RS10385 or Q9G_RS14525 or Q9G_RS10995 or Q9G_RS09550 or Q9G_RS05045

21. aldose 1-epimerase (glucose), reversible, EC 5.1.3.3
   beta D-glucose <=> D-glucose  (cytosol)
   Genes: Q9G_RS08695 or Q9G_RS07975

22. Hexokinase (D-Glucose:ATP), EC 2.7.1.1, 2.7.1.2
   ATP + D-glucose => ADP + D-Glucose 6-phosphate + H+  (cytosol)
   Genes: Q9G_RS15405

23. Enolase, EC 4.2.1.11
   D-Glycerate 2-phosphate <=> H2O + Phosphoenolpyruvate  (cytosol)
   Genes: 1151193.3.1754_3.peg

24. Pyruvate Kinase, EC 2.7.1.40
   ADP + H+ + Phosphoenolpyruvate => ATP + Pyruvate  (cytosol)
   Genes: 1151193.3.997_36.peg

25. L-Lactate Dehydrogenase, EC 1.1.1.27
   L-lactate + NAD+ <=> H+ + NADH + Pyruvate  (cytosol)
   Genes: Q9G_RS04715 or Q9G_RS06495

26. Pyruvate,phosphate dikinase., EC 2.7.9.1
   ATP + phosphate + Pyruvate => AMP + H+ + Phosphoenolpyruvate + Diphosphate  (cytosol)
   Genes: Q9G_RS08410

27. fructose-1-phosphate kinase, EC 2.7.1.56
   ATP + D-Fructose 1-phosphate => ADP + D-Fructose 1,6-bisphosphate + H+  (cytosol)
   Genes: (Q9G_RS06770 or Q9G_RS06890) and (Q9G_RS06770 or Q9G_RS12000)

28. ATPD-glucose 6-phosphotransferase, EC 2.7.1.1
   ATP + beta D-glucose => ADP + beta-D-glucose 6-phosphate + H+  (cytosol)
   Genes: Q9G_RS15405

29. Phosphofructokinase, EC 2.7.1.11
   ATP + D-Tagatose 6-phosphate => ADP + H+ + D-Tagatose 1,6-biphosphate  (cytosol)
   Genes: ((Q9G_RS06770 or Q9G_RS12000) and (Q9G_RS06890 or Q9G_RS06770)) or Q9G_RS08515

30. Phosphoglycerate Mutase, EC 5.4.2.1, 5.4.2.11, 5.4.2.12
   D-Glycerate 2-phosphate <=> 3-Phospho-D-glycerate  (cytosol)
   Genes: 1151193.3.217_33.peg

Genes: Q9G_RS04950, Q9G_RS04945, Q9G_RS10385, Q9G_RS14525, Q9G_RS10995, Q9G_RS09550, Q9G_RS05045, Q9G_RS11130, Q9G_RS07690, 1151193.3.1754_3.peg, 1151193.3.1118_5.peg, 1151193.3.1374_9.peg, Q9G_RS06770, Q9G_RS06890, Q9G_RS12000, Q9G_RS10410, Q9G_RS08695, Q9G_RS07975, Q9G_RS15405, Q9G_RS04715, Q9G_RS06495, Q9G_RS10110, Q9G_RS11310, Q9G_RS10115, 1151193.3.996_22.peg, Q9G_RS08515, 1151193.3.1358_27.peg, 1151193.3.1756_30.peg, 1151193.3.217_33.peg, Q9G_RS16790, Q9G_RS07980, Q9G_RS08410, 1151193.3.997_36.peg, 1151193.3.1755_45.peg

Subsystem: Glycolysis/gluconeogenesis